47770.632 (emmamglass/ProbioticsAndWomensHealth): Primary bile acid biosynthesis
Organism: Lactobacillus crispatus
4 reactions and 2 genes.
The model file names no subsystems; reactions are grouped by the subsystem or pathway that their identifiers have in BiGG, VMH, KEGG or MetaCyc, so a group may be only a fragment of its pathway.
Identifiers like nsa:Nitsa_1273 are KEGG genes, often of other species, which seem to stand in for this genome's matching genes.

reaction | equation | compartment | EC | gene rule | PMID
Glycochenodeoxycholate amidohydrolase | Glycochenodeoxycholate + H2O <-> Chenodiol + Glycine | cytosol | 3.5.1.24 | nsa:Nitsa_1273 or lcr:LCRIS_00906 | -
Glycocholate amidohydrolase | Glycocholate + H2O <-> Cholate + Glycine | cytosol | 3.5.1.24 | nsa:Nitsa_1273 or lcr:LCRIS_00906 | -
Taurocholate amidohydrolase | Taurocholate + H2O <-> Taurine + Cholate | cytosol | 3.5.1.24 | nsa:Nitsa_1273 or lcr:LCRIS_00906 | -
chenodeoxycholoyltaurine amidohydrolase | Taurochenodeoxycholate + H2O <-> Taurine + Chenodiol | cytosol | 3.5.1.24, 3.5.1.74 | nsa:Nitsa_1273 or lcr:LCRIS_00906 | -